# Metabolic pathways - Pseudoxanthomonas spadix (part 6 of 8)
KEGG pathway psd01100
Organism: Pseudoxanthomonas spadix (Prokaryotes > Bacteria > other Gammaproteobacteria > Pseudoxanthomonas)
Projected from a reference pathway through KEGG orthologs, so not all of it need apply to this organism.

## Further reactions
* Malonyl-[acyl-carrier protein] + Hexadecanoyl-[acp] <=> 3-Oxostearoyl-[acp]. Hexadecanoyl-[acp] + Malonyl-[acyl-carrier protein] <=> 3-Oxostearoyl-[acp] + Acyl-carrier protein + CO2 (R07762, EC 2.3.1.179, 2.3.1.41). Catalysed by 3-oxoacyl-[acyl-carrier-protein] synthase I: DSC_00380; 3-oxoacyl-[acyl-carrier-protein] synthase II: DSC_11630.
* 3-Oxostearoyl-[acp] <=> (3R)-3-Hydroxyoctadecanoyl-[acyl-carrier protein]. 3-Oxostearoyl-[acp] + NADPH + H+ <=> (3R)-3-Hydroxyoctadecanoyl-[acyl-carrier protein] + NADP+ (R07763, EC 1.1.1.100). Catalysed by 3-oxoacyl-[acyl-carrier protein] reductase: fabG, DSC_08485.
* (3R)-3-Hydroxyoctadecanoyl-[acyl-carrier protein] <=> (2E)-Octadecenoyl-[acp]. (3R)-3-Hydroxyoctadecanoyl-[acyl-carrier protein] <=> (2E)-Octadecenoyl-[acp] + H2O (R07764, EC 2.3.1.-, 4.2.1.-). Catalysed by 3-hydroxyacyl-[acyl-carrier-protein] dehydratase: fabZ.
* Retinol <=> Retinal. Retinol + NAD+ <=> Retinal + NADH + H+ (R02124, EC 1.1.1.1). Catalysed by S-(hydroxymethyl)glutathione dehydrogenase / alcohol dehydrogenase: DSC_00215; alcohol dehydrogenase, propanol-preferring: DSC_02830, DSC_03855.
* CoA <=> Acyl-carrier protein. CoA + Apo-[acyl-carrier protein] <=> Adenosine 3',5'-bisphosphate + Acyl-carrier protein (R01625, EC 2.7.8.-). Catalysed by 4'-phosphopantetheinyl transferase: DSC_01280.
* Pantetheine 4'-phosphate <=> Dephospho-CoA. Dephospho-CoA + H2O <=> Pantetheine 4'-phosphate + AMP (R03036, EC 3.6.1.9). Catalysed by nucleoside triphosphate diphosphatase: mazG (DSC_05345).
* Acetoacetyl-CoA <=> Acetoacetate. Succinyl-CoA + Acetoacetate <=> Succinate + Acetoacetyl-CoA (R00410, EC 2.8.3.5). Catalysed by 3-oxoacid CoA-transferase subunit A: DSC_02555; 3-oxoacid CoA-transferase subunit B: DSC_02560.
* (S)-3-Hydroxybutanoyl-CoA <=> (R)-3-Hydroxybutanoyl-CoA (R03276, EC 5.1.2.3). Catalysed by 3-hydroxyacyl-CoA dehydrogenase / enoyl-CoA hydratase / 3-hydroxybutyryl-CoA epimerase: DSC_11595.
* (R)-3-Hydroxybutanoyl-CoA <=> Poly-beta-hydroxybutyrate. n (R)-3-Hydroxybutanoyl-CoA <=> Poly-beta-hydroxybutyrate + n CoA (R04254, EC 2.3.1.304). Catalysed by poly[(R)-3-hydroxyalkanoate] polymerase subunit PhaC: DSC_08330, DSC_10535; poly[(R)-3-hydroxyalkanoate] polymerase subunit PhaE: DSC_10540.
* Poly-beta-hydroxybutyrate <=> (R)-3-((R)-3-Hydroxybutanoyloxy)butanoate. Poly-beta-hydroxybutyrate + H2O <=> Poly[(R)-3-hydroxybutanoate]x + (R)-3-((R)-3-Hydroxybutanoyloxy)butanoate (R05118, EC 3.1.1.75). Catalysed by poly(3-hydroxybutyrate) depolymerase: DSC_06490.
* Crotonoyl-CoA <=> Butanoyl-CoA. Butanoyl-CoA + NAD+ <=> Crotonoyl-CoA + NADH + H+ (R01171, EC 1.3.1.44). Catalysed by enoyl-[acyl-carrier protein] reductase / trans-2-enoyl-CoA reductase (NAD+): DSC_01770.
* 3-Oxopropanoate <=> beta-Alanine. L-Alanine + 3-Oxopropanoate <=> Pyruvate + beta-Alanine (R00907, EC 2.6.1.18). Catalysed by beta-alanine--pyruvate transaminase: DSC_07475.
* Propanoyl-CoA <=> Propanoyl phosphate. Propanoyl-CoA + Orthophosphate <=> Propanoyl phosphate + CoA (R00921, EC 2.3.1.8). Catalysed by phosphate acetyltransferase: DSC_08370.
* Propanoyl-CoA <=> 2-Methylacetoacetyl-CoA. Propanoyl-CoA + Acetyl-CoA <=> CoA + 2-Methylacetoacetyl-CoA (R00927, EC 2.3.1.16). Catalysed by acetyl-CoA acyltransferase: DSC_10335.
* Propanoyl-CoA <=> Enzyme N6-(S-propyldihydrolipoyl)lysine. Propanoyl-CoA + Enzyme N6-(dihydrolipoyl)lysine <=> CoA + Enzyme N6-(S-propyldihydrolipoyl)lysine (R10998, EC 2.3.1.168). Catalysed by 2-oxoisovalerate dehydrogenase E2 component (dihydrolipoyl transacylase): DSC_15715.
* 2,5-Dichloro-4-oxohex-2-enedioate <=> 2,5-Dichloro-carboxymethylenebut-2-en-4-olide. 2,5-Dichloro-carboxymethylenebut-2-en-4-olide + H2O <=> 2,5-Dichloro-4-oxohex-2-enedioate (R06835, EC 3.1.1.45). Catalysed by carboxymethylenebutenolidase: DSC_06955.
* L-Glutamate <=> L-Glutamine. L-Glutamine + H2O <=> L-Glutamate + Ammonia (R00256, EC 6.3.5.5). Catalysed by carbamoyl-phosphate synthase large subunit: carB; carbamoyl-phosphate synthase small subunit: DSC_08720.
* 2-Oxoglutaramate <=> 2-Oxoglutarate. 2-Oxoglutaramate + H2O <=> 2-Oxoglutarate + Ammonia (R00269, EC 3.5.1.3). Catalysed by omega-amidase: DSC_09230.
* 2-Oxoglutarate <=> L-Glutamate. 2 L-Glutamate + NADP+ <=> L-Glutamine + 2-Oxoglutarate + NADPH + H+ (R00114, EC 1.4.1.13). Catalysed by glutamate synthase (NADPH) large chain: gltB; glutamate synthase (NADPH) small chain: gltD.
* L-Glutamate <=> (S)-1-Pyrroline-5-carboxylate. (S)-1-Pyrroline-5-carboxylate + NAD+ + 2 H2O <=> L-Glutamate + NADH + H+ (R00707, EC 1.2.1.88). Catalysed by RHH-type transcriptional regulator, proline utilization regulon repressor / proline dehydrogenase / delta 1-pyrroline-5-carboxylate dehydrogenase: DSC_15505.
* 2-Oxoglutarate <=> L-Glutamate. L-Glutamate + NAD+ + H2O <=> 2-Oxoglutarate + Ammonia + NADH + H+ (R00243, EC 1.4.1.2). Catalysed by glutamate dehydrogenase: DSC_08435.
* Glyoxylate <=> Glycolate. Glycolate + NADP+ <=> Glyoxylate + NADPH + H+ (R00465, EC 1.1.1.79). Catalysed by glyoxylate/hydroxypyruvate/2-ketogluconate reductase: DSC_07015.
* L-erythro-4-Hydroxyglutamate <=> L-1-Pyrroline-3-hydroxy-5-carboxylate. L-1-Pyrroline-3-hydroxy-5-carboxylate + NAD+ + 2 H2O <=> L-erythro-4-Hydroxyglutamate + NADH + H+ (R04444, EC 1.2.1.88). Catalysed by RHH-type transcriptional regulator, proline utilization regulon repressor / proline dehydrogenase / delta 1-pyrroline-5-carboxylate dehydrogenase: DSC_15505.
* L-erythro-4-Hydroxyglutamate <=> L-1-Pyrroline-3-hydroxy-5-carboxylate. L-1-Pyrroline-3-hydroxy-5-carboxylate + NADP+ + 2 H2O <=> L-erythro-4-Hydroxyglutamate + NADPH + H+ (R04445, EC 1.2.1.88). Catalysed by RHH-type transcriptional regulator, proline utilization regulon repressor / proline dehydrogenase / delta 1-pyrroline-5-carboxylate dehydrogenase: DSC_15505.
* L-erythro-4-Hydroxyglutamate <=> L-4-Hydroxyglutamate semialdehyde. L-erythro-4-Hydroxyglutamate + NADH + H+ <=> L-4-Hydroxyglutamate semialdehyde + NAD+ + H2O (R05051, EC 1.2.1.88). Catalysed by RHH-type transcriptional regulator, proline utilization regulon repressor / proline dehydrogenase / delta 1-pyrroline-5-carboxylate dehydrogenase: DSC_15505.
* Glycine <=> L-2-Amino-3-oxobutanoic acid. Acetyl-CoA + Glycine <=> CoA + L-2-Amino-3-oxobutanoic acid (R00371, EC 2.3.1.29). Catalysed by glycine C-acetyltransferase: DSC_12610.
* Glycine <=> L-Threonine. L-Threonine <=> Glycine + Acetaldehyde (R00751, EC 4.1.2.48). Catalysed by threonine aldolase: DSC_15525.
* L-Threonine <=> L-2-Amino-3-oxobutanoic acid. L-Threonine + NAD+ <=> L-2-Amino-3-oxobutanoic acid + NADH + H+ (R01465, EC 1.1.1.103). Catalysed by threonine 3-dehydrogenase: DSC_09115, tdh (DSC_12580).
* L-Aspartate <=> D-Aspartate (R00491, EC 5.1.1.13). Catalysed by aspartate racemase: DSC_11375.
* Pyruvate <=> (S)-Lactate. (S)-Lactate + 2 Ferricytochrome c <=> Pyruvate + 2 Ferrocytochrome c + 2 H+ (R00196, EC 1.1.2.3). Catalysed by L-lactate dehydrogenase (cytochrome): DSC_01615.
* Acetate <=> Acetyl adenylate. ATP + Acetate <=> Diphosphate + Acetyl adenylate (R00316, EC 6.2.1.1). Catalysed by acetyl-CoA synthetase: DSC_00690, DSC_03570.
* Acetyl adenylate <=> Acetyl-CoA. Acetyl adenylate + CoA <=> AMP + Acetyl-CoA (R00236, EC 6.2.1.1). Catalysed by acetyl-CoA synthetase: DSC_00690, DSC_03570.
* Acetaldehyde <=> Acetate. Acetaldehyde + NAD+ + H2O <=> Acetate + NADH + H+ (R00710, EC 1.2.1.3). Catalysed by aldehyde dehydrogenase (NAD+): DSC_08945.
* Acetaldehyde <=> Acetate. Acetaldehyde + NADP+ + H2O <=> Acetate + NADPH + H+ (R00711, EC 1.2.1.-). Catalysed by aldehyde dehydrogenase: DSC_01640.
* Acetyl phosphate <=> Acetate. Acetyl phosphate + H2O <=> Acetate + Orthophosphate (R00317, EC 3.6.1.7). Catalysed by acylphosphatase: DSC_12960.
* Pyruvate <=> Acetyl-CoA. Pyruvate + CoA + NAD+ <=> Acetyl-CoA + CO2 + NADH + H+ (R00209, EC 1.2.1.104). Catalysed by pyruvate dehydrogenase E1 component: aceE (DSC_02225); dihydrolipoyl dehydrogenase: DSC_07945, DSC_14755; pyruvate dehydrogenase E2 component (dihydrolipoyllysine-residue acetyltransferase): DSC_14760.
* Pyruvate <=> (R)-Lactate. (R)-Lactate + NAD+ <=> Pyruvate + NADH + H+ (R00704, EC 1.1.1.28). Catalysed by D-lactate dehydrogenase (quinone): DSC_00020.
* Pyruvate <=> L-Cysteine. L-Cysteine + H2O <=> Hydrogen sulfide + Pyruvate + Ammonia (R00782, EC 4.4.1.1). Catalysed by cystathionine gamma-lyase: DSC_02420.
* L-Cystine <=> Thiocysteine. L-Cystine + H2O <=> Pyruvate + Ammonia + Thiocysteine (R02408, EC 4.4.1.1). Catalysed by cystathionine gamma-lyase: DSC_02420.
* D-Alanine <=> D-Alanyl-D-alanine. ATP + 2 D-Alanine <=> ADP + Orthophosphate + D-Alanyl-D-alanine (R01150, EC 6.3.2.4). Catalysed by D-alanine-D-alanine ligase: ddl (DSC_02890).
* Pyruvate <=> Mercaptopyruvate. Mercaptopyruvate + Thioredoxin <=> Hydrogen sulfide + Pyruvate + Thioredoxin disulfide (R03105, EC 2.8.1.2). Catalysed by thiosulfate/3-mercaptopyruvate sulfurtransferase: DSC_10895.
* L-Cysteine <=> D-Cysteine (R00903, EC 5.1.1.10). Catalysed by amino-acid racemase: DSC_11400.
* Pyruvate <=> (R)-Lactate. (R)-Lactate + Quinone <=> Pyruvate + Hydroquinone (R11591, EC 1.1.5.12). Catalysed by D-lactate dehydrogenase (quinone): DSC_00020.
* Phosphoenolpyruvate <=> Pyruvate. Nucleoside triphosphate + Pyruvate <=> NDP + Phosphoenolpyruvate (R02320, EC 2.7.1.40). Catalysed by pyruvate kinase: DSC_03530, DSC_13110.
* 2-Oxoglutarate <=> Succinyl-CoA. 2-Oxoglutarate + CoA + NAD+ <=> Succinyl-CoA + CO2 + NADH + H+ (R08549, EC 1.2.1.105). Catalysed by 2-oxoglutarate dehydrogenase E1 component: sucA; dihydrolipoyl dehydrogenase: DSC_07945, DSC_14755; 2-oxoglutarate dehydrogenase E2 component (dihydrolipoamide succinyltransferase): DSC_07950.
* L-Glutamine <=> D-Glutamine (R00579, EC 5.1.1.10). Catalysed by amino-acid racemase: DSC_11400.
* 5'-Methylthioadenosine <=> 5'-S-Methyl-5'-thioinosine. 5'-Methylthioadenosine + H2O <=> 5'-S-Methyl-5'-thioinosine + Ammonia (R09660, EC 3.5.4.31). Catalysed by 5-methylthioadenosine/S-adenosylhomocysteine deaminase: DSC_08210.
* 5'-S-Methyl-5'-thioinosine <=> S-Methyl-5-thio-D-ribose 1-phosphate. 5'-S-Methyl-5'-thioinosine + Orthophosphate <=> Hypoxanthine + S-Methyl-5-thio-D-ribose 1-phosphate (R09668, EC 2.4.2.44). Catalysed by 5'-methylthioinosine phosphorylase: DSC_11520.
* 2-Hydroxy-2,4-pentadienoate <=> 2-Hydroxy-6-oxoocta-2,4,7-trienoate. 2-Hydroxy-6-oxoocta-2,4,7-trienoate + H2O <=> 2-Hydroxy-2,4-pentadienoate + Acrylic acid (R05362, EC 3.7.1.9). Catalysed by 2-hydroxymuconate-semialdehyde hydrolase: DSC_09175.
* 2-Hydroxy-6-oxoocta-2,4,7-trienoate <=> 3-Vinylcatechol. 3-Vinylcatechol + Oxygen <=> 2-Hydroxy-6-oxoocta-2,4,7-trienoate (R05404, EC 1.13.11.2). Catalysed by catechol 2,3-dioxygenase: DSC_04410, DSC_09025, DSC_09150.
* 2-Methylprop-2-enoyl-CoA <=> (S)-3-Hydroxyisobutyryl-CoA. 2-Methylprop-2-enoyl-CoA + H2O <=> (S)-3-Hydroxyisobutyryl-CoA (R04224, EC 4.2.1.17). Catalysed by 3-hydroxyacyl-CoA dehydrogenase / enoyl-CoA hydratase / 3-hydroxybutyryl-CoA epimerase: DSC_11595.
* (S)-3-Hydroxyisobutyrate <=> (S)-Methylmalonate semialdehyde. (S)-3-Hydroxyisobutyrate + NAD+ <=> (S)-Methylmalonate semialdehyde + NADH + H+ (R05066, EC 1.1.1.31). Catalysed by 3-hydroxyisobutyrate dehydrogenase: DSC_04615.
* (S)-Methylmalonate semialdehyde <=> Propanoyl-CoA. (S)-Methylmalonate semialdehyde + CoA + NAD+ <=> Propanoyl-CoA + CO2 + NADH + H+ (R00935, EC 1.2.1.27). Catalysed by malonate-semialdehyde dehydrogenase (acetylating) / methylmalonate-semialdehyde dehydrogenase: DSC_04595.
* (S)-Methylmalonate semialdehyde <=> Methylmalonate. (S)-Methylmalonate semialdehyde + NAD+ + H2O <=> Methylmalonate + NADH + H+ (R03869, EC 1.2.1.3). Catalysed by aldehyde dehydrogenase (NAD+): DSC_08945.
* (S)-Methylmalonate semialdehyde <=> L-3-Aminoisobutanoate. L-Alanine + (S)-Methylmalonate semialdehyde <=> Pyruvate + L-3-Aminoisobutanoate (R04187, EC 2.6.1.18). Catalysed by beta-alanine--pyruvate transaminase: DSC_07475.
* 2-Methylpropanoyl-CoA <=> [Dihydrolipoyllysine-residue (2-methylpropanoyl)transferase] S-(2-methylpropanoyl)dihydrolipoyllysine. 2-Methylpropanoyl-CoA + Enzyme N6-(dihydrolipoyl)lysine <=> CoA + [Dihydrolipoyllysine-residue (2-methylpropanoyl)transferase] S-(2-methylpropanoyl)dihydrolipoyllysine (R02662, EC 2.3.1.168). Catalysed by 2-oxoisovalerate dehydrogenase E2 component (dihydrolipoyl transacylase): DSC_15715.
* (9Z,12Z,15Z)-Octadecatrienoic acid <=> Phosphatidylcholine. Phosphatidylcholine + H2O <=> 1-Acyl-sn-glycero-3-phosphocholine + (9Z,12Z,15Z)-Octadecatrienoic acid (R07859, EC 3.1.1.4). Catalysed by phospholipase A1/A2: DSC_09655.
* (9Z,12Z,15Z)-Octadecatrienoic acid <=> Phosphatidylcholine. Phosphatidylcholine + H2O <=> 2-Acyl-sn-glycero-3-phosphocholine + (9Z,12Z,15Z)-Octadecatrienoic acid (R07860, EC 3.1.1.32). Catalysed by phospholipase A1/A2: DSC_09655.
* D-Phenylalanine <=> Phenylpyruvate. D-Phenylalanine + H2O + Quinone <=> Phenylpyruvate + Ammonia + Hydroquinone (R01374, EC 1.4.5.1). Catalysed by D-amino-acid dehydrogenase: DSC_13790.
* Phenylpyruvate <=> 2-Hydroxyphenylacetate. Phenylpyruvate + Oxygen <=> 2-Hydroxyphenylacetate + CO2 (R01372, EC 1.13.11.27). Catalysed by 4-hydroxyphenylpyruvate dioxygenase: DSC_15675.
* 2-Phenylacetamide <=> Phenylacetic acid. 2-Phenylacetamide + H2O <=> Phenylacetic acid + Ammonia (R02540, EC 3.5.1.4). Catalysed by amidase: DSC_12680.
* 3-Fumarylpyruvate <=> Fumarate + Pyruvate. 3-Fumarylpyruvate + H2O <=> Fumarate + Pyruvate (R01085, EC 3.7.1.20). Catalysed by fumarylpyruvate hydrolase: DSC_03615.
* L-Phenylalanine <=> 2-Phenylacetamide. L-Phenylalanine + Oxygen <=> 2-Phenylacetamide + CO2 (R00698, EC 1.11.1.21). Catalysed by catalase-peroxidase: DSC_06645.
* L-Phenylalanine <=> L-Tyrosine. Tetrahydrobiopterin + L-Phenylalanine + Oxygen <=> Dihydrobiopterin + L-Tyrosine + H2O (R01795, EC 1.14.16.1). Catalysed by phenylalanine-4-hydroxylase: phhA (DSC_01655).
* Mandelonitrile <=> Prunasin. Prunasin + H2O <=> Mandelonitrile + D-Glucose (R02558, EC 3.2.1.21). Catalysed by beta-glucosidase: DSC_00885, DSC_06770.
* Prunasin <=> Amygdalin. Prunasin + D-Glucose <=> Amygdalin + H2O (R02985, EC 3.2.1.21). Catalysed by beta-glucosidase: DSC_00885, DSC_06770.
* Quercetin <=> Isoquercitrin. Isoquercitrin + H2O <=> Quercetin + beta-D-Glucose (R13065, EC 3.2.1.21). Catalysed by beta-glucosidase: DSC_00885, DSC_06770.
* 4-Coumaryl alcohol <=> p-Hydroxyphenyl lignin (R04007, EC 1.11.1.21). Catalysed by catalase-peroxidase: DSC_06645.
* Coniferyl alcohol <=> Guaiacyl lignin (R02596, EC 1.11.1.21). Catalysed by catalase-peroxidase: DSC_06645.
* Sinapyl alcohol <=> Syringyl lignin (R03919, EC 1.11.1.21). Catalysed by catalase-peroxidase: DSC_06645.
* Itaconate <=> Itaconyl-CoA. ATP + Itaconate + CoA <=> ADP + Orthophosphate + Itaconyl-CoA (R02404, EC 6.2.1.5). Catalysed by succinyl-CoA synthetase alpha subunit: DSC_05275; succinyl-CoA synthetase beta subunit: sucC.
* D-Fructose 6-phosphate <=> D-Fructose 1,6-bisphosphate. Diphosphate + D-Fructose 6-phosphate <=> Orthophosphate + D-Fructose 1,6-bisphosphate (R00764, EC 2.7.1.90). Catalysed by ATP-dependent phosphofructokinase / diphosphate-dependent phosphofructokinase: DSC_13660.
* GTP <=> GMP. GTP + H2O <=> GMP + Diphosphate (R00426, EC 3.6.1.9). Catalysed by nucleoside triphosphate diphosphatase: mazG.
* GTP <=> Guanosine 3'-diphosphate 5'-triphosphate. ATP + GTP <=> AMP + Guanosine 3'-diphosphate 5'-triphosphate (R00429, EC 2.7.6.5). Catalysed by GTP pyrophosphokinase: DSC_13185; GTP diphosphokinase / guanosine-3',5'-bis(diphosphate) 3'-diphosphatase: DSC_13450.
* Guanosine 3'-diphosphate 5'-triphosphate <=> Guanosine 3',5'-bis(diphosphate). Guanosine 3'-diphosphate 5'-triphosphate + H2O <=> Guanosine 3',5'-bis(diphosphate) + Orthophosphate (R03409, EC 3.6.1.11, 3.6.1.40). Catalysed by exopolyphosphatase / guanosine-5'-triphosphate,3'-diphosphate pyrophosphatase: DSC_12150.
* Guanosine 3',5'-bis(diphosphate) <=> GDP. Guanosine 3',5'-bis(diphosphate) + H2O <=> GDP + Diphosphate (R00336, EC 3.1.7.2). Catalysed by GTP diphosphokinase / guanosine-3',5'-bis(diphosphate) 3'-diphosphatase: DSC_13450.
* GDP <=> GTP. GTP + Pyruvate <=> GDP + Phosphoenolpyruvate (R00430, EC 2.7.1.40). Catalysed by pyruvate kinase: DSC_03530, DSC_13110.
* GTP <=> 3',5'-Cyclic GMP. GTP <=> 3',5'-Cyclic GMP + Diphosphate (R00434, EC 4.6.1.1). Catalysed by adenylate cyclase: DSC_11535.
* Guanine <=> GMP. GMP + Diphosphate <=> Guanine + 5-Phospho-alpha-D-ribose 1-diphosphate (R01229, EC 2.4.2.8). Catalysed by hypoxanthine phosphoribosyltransferase: DSC_11525.
* Xanthine <=> Xanthosine 5'-phosphate. Xanthosine 5'-phosphate + Diphosphate <=> Xanthine + 5-Phospho-alpha-D-ribose 1-diphosphate (R02142, EC 2.4.2.8). Catalysed by hypoxanthine phosphoribosyltransferase: DSC_11525.
* Xanthosine 5'-phosphate <=> Xanthosine. Xanthosine 5'-phosphate + H2O <=> Xanthosine + Orthophosphate (R02719, EC 3.1.3.5). Catalysed by 5'-nucleotidase: DSC_08445; 5'/3'-nucleotidase: surE.
* dGTP <=> dGMP. dGTP + H2O <=> dGMP + Diphosphate (R01855, EC 3.6.1.-). Catalysed by XTP/dITP diphosphohydrolase: DSC_13500.
* Deoxyguanosine <=> dGMP. dGMP + H2O <=> Deoxyguanosine + Orthophosphate (R01968, EC 3.1.3.5). Catalysed by 5'-nucleotidase: DSC_08445; 5'/3'-nucleotidase: surE.
* Dihydrofolate <=> Folate. Dihydrofolate + NAD+ <=> Folate + NADH + H+ (R02235, EC 1.5.1.3). Catalysed by dihydrofolate reductase: DSC_05420.
* Folate <=> Tetrahydrofolate. Tetrahydrofolate + 2 NAD+ <=> Folate + 2 NADH + 2 H+ (R00937, EC 1.5.1.3). Catalysed by dihydrofolate reductase: DSC_05420.
* Tetrahydrofolate <=> 10-Formyltetrahydrofolate. 10-Formyltetrahydrofolate + H2O <=> Formate + Tetrahydrofolate (R00944, EC 3.5.1.10). Catalysed by formyltetrahydrofolate deformylase: purU (DSC_00825).
* Folinic acid <=> 5,10-Methenyltetrahydrofolate. ATP + Folinic acid + H+ <=> ADP + Orthophosphate + 5,10-Methenyltetrahydrofolate (R02301, EC 6.3.3.2). Catalysed by 5-formyltetrahydrofolate cyclo-ligase: DSC_13565.
* Tetrahydrofolate <=> 10-Formyltetrahydrofolate. L-Methionyl-tRNA + 10-Formyltetrahydrofolate <=> Tetrahydrofolate + N-Formylmethionyl-tRNA (R03940, EC 2.1.2.9). Catalysed by methionyl-tRNA formyltransferase: fmt (DSC_04685).
* Tetrahydrofolate <=> 5,10-Methenyltetrahydrofolate. 5'-Phosphoribosylglycinamide + 5,10-Methenyltetrahydrofolate + H2O <=> 5'-Phosphoribosyl-N-formylglycinamide + Tetrahydrofolate (R04326, EC 2.1.2.2). Catalysed by phosphoribosylglycinamide formyltransferase 1: purN.
* Folate <=> Tetrahydrofolate. Tetrahydrofolate + 2 NADP+ <=> Folate + 2 NADPH + 2 H+ (R00940, EC 1.5.1.3). Catalysed by dihydrofolate reductase: DSC_05420.
* Dihydrofolate <=> Folate. Dihydrofolate + NADP+ <=> Folate + NADPH + H+ (R02236, EC 1.5.1.3). Catalysed by dihydrofolate reductase: DSC_05420.
* L-Methionine <=> Methanethiol. O-Acetyl-L-homoserine + Methanethiol <=> L-Methionine + Acetate (R00651, EC 2.5.1.49). Catalysed by O-acetylhomoserine (thiol)-lyase: DSC_05095.
* Thiosulfate <=> Sulfite. Thiosulfate + Cyanide ion <=> Sulfite + Thiocyanate (R01931, EC 2.8.1.1). Catalysed by thiosulfate/3-mercaptopyruvate sulfurtransferase: DSC_10895.
* P1,P4-Bis(5'-adenosyl)tetraphosphate <=> ADP. P1,P4-Bis(5'-adenosyl)tetraphosphate + H2O <=> 2 ADP (R00125, EC 3.6.1.41). Catalysed by bis(5'-nucleosyl)-tetraphosphatase (symmetrical): apaH (DSC_05425).
* AMP <=> Adenine. AMP + H2O <=> Adenine + D-Ribose 5-phosphate (R00182, EC 3.2.2.4). Catalysed by pyrimidine/purine-5'-nucleotide nucleosidase: DSC_12315.
* AMP <=> Adenosine. ATP + Adenosine <=> ADP + AMP (R00185, EC 2.7.1.20). Catalysed by adenosine kinase: DSC_03300.
* Adenosine <=> Adenine. Adenosine + Orthophosphate <=> Adenine + alpha-D-Ribose 1-phosphate (R01561, EC 2.4.2.1). Catalysed by purine-nucleoside/S-methyl-5'-thioadenosine phosphorylase / adenosine deaminase: DSC_05065.
* AMP <=> Adenine. AMP + Diphosphate <=> Adenine + 5-Phospho-alpha-D-ribose 1-diphosphate (R00190, EC 2.4.2.7). Catalysed by adenine phosphoribosyltransferase: DSC_07395.
* ATP <=> AMP. ATP + H2O <=> AMP + Diphosphate (R00087, EC 3.6.1.9). Catalysed by nucleoside triphosphate diphosphatase: mazG.
* ATP <=> 3',5'-Cyclic AMP. ATP <=> 3',5'-Cyclic AMP + Diphosphate (R00089, EC 4.6.1.1). Catalysed by adenylate cyclase: DSC_11535.
* dATP <=> dADP. dATP + Pyruvate <=> dADP + Phosphoenolpyruvate (R01138, EC 2.7.1.40). Catalysed by pyruvate kinase: DSC_03530, DSC_13110.
* dADP <=> dAMP. ATP + dAMP <=> ADP + dADP (R01547, EC 2.7.4.3). Catalysed by adenylate kinase: adk.
* dAMP <=> Deoxyadenosine. dAMP + H2O <=> Deoxyadenosine + Orthophosphate (R02088, EC 3.1.3.5). Catalysed by 5'-nucleotidase: DSC_08445; 5'/3'-nucleotidase: surE.
* Methanesulfonic acid <=> Sulfite. Methanesulfonic acid + NADH + H+ + Oxygen <=> Formaldehyde + NAD+ + Sulfite + H2O (R09513, EC 1.14.13.111). Catalysed by toluene monooxygenase system ferredoxin subunit: DSC_04395; toluene monooxygenase electron transfer component: DSC_04380.
* L-Methionine <=> L-Methionine S-oxide. L-Methionine + Thioredoxin disulfide + H2O <=> L-Methionine S-oxide + Thioredoxin (R02025, EC 1.8.4.14). Catalysed by L-methionine (R)-S-oxide reductase: DSC_14345.
* Cob(I)yrinate a,c diamide <=> Adenosyl cobyrinate a,c diamide. Cob(I)yrinate a,c diamide + ATP <=> Adenosyl cobyrinate a,c diamide + Triphosphate (R05220, EC 2.5.1.17). Catalysed by cob(I)alamin adenosyltransferase: DSC_05460.
* 1-(5'-Phosphoribosyl)-5-amino-4-imidazolecarboxamide <=> 5-Amino-4-imidazolecarboxyamide. 1-(5'-Phosphoribosyl)-5-amino-4-imidazolecarboxamide + Diphosphate <=> 5-Amino-4-imidazolecarboxyamide + 5-Phospho-alpha-D-ribose 1-diphosphate (R04378, EC 2.4.2.7). Catalysed by adenine phosphoribosyltransferase: DSC_07395.
* IMP <=> Hypoxanthine. IMP + Diphosphate <=> Hypoxanthine + 5-Phospho-alpha-D-ribose 1-diphosphate (R01132, EC 2.4.2.8). Catalysed by hypoxanthine phosphoribosyltransferase: DSC_11525.
* Dimethylallyl diphosphate <=> tRNA containing 6-isopentenyladenosine. Dimethylallyl diphosphate + tRNA adenine <=> Diphosphate + tRNA containing 6-isopentenyladenosine (R01122, EC 2.5.1.75). Catalysed by tRNA dimethylallyltransferase: miaA (DSC_12235).
* 3-Methyl-2-oxobutanoic acid <=> L-Valine. L-Valine + Pyruvate <=> 3-Methyl-2-oxobutanoic acid + L-Alanine (R01215, EC 2.6.1.66). Catalysed by alanine-synthesizing transaminase: DSC_00160.
* 3-Methyl-2-oxobutanoic acid <=> L-Valine. L-Valine + H2O + NAD+ <=> 3-Methyl-2-oxobutanoic acid + Ammonia + NADH + H+ (R01434, EC 1.4.1.9). Catalysed by leucine dehydrogenase: DSC_09715.
* 3-Methyl-2-oxobutanoic acid <=> [Dihydrolipoyllysine-residue (2-methylpropanoyl)transferase] S-(2-methylpropanoyl)dihydrolipoyllysine. 3-Methyl-2-oxobutanoic acid + Enzyme N6-(lipoyl)lysine <=> [Dihydrolipoyllysine-residue (2-methylpropanoyl)transferase] S-(2-methylpropanoyl)dihydrolipoyllysine + CO2 (R01701, EC 1.2.4.4). Catalysed by 2-oxoisovalerate dehydrogenase E1 component subunit alpha: DSC_15700; 2-oxoisovalerate dehydrogenase E1 component subunit beta: DSC_15705.
* 2-Oxobutanoate <=> 2-(alpha-Hydroxypropyl)thiamine diphosphate. 2-Oxobutanoate + Thiamin diphosphate <=> 2-(alpha-Hydroxypropyl)thiamine diphosphate + CO2 (R10996, EC 1.2.4.4). Catalysed by 2-oxoisovalerate dehydrogenase E1 component subunit alpha: DSC_15700; 2-oxoisovalerate dehydrogenase E1 component subunit beta: DSC_15705.
* 2-(alpha-Hydroxypropyl)thiamine diphosphate <=> Enzyme N6-(S-propyldihydrolipoyl)lysine. 2-(alpha-Hydroxypropyl)thiamine diphosphate + Enzyme N6-(lipoyl)lysine <=> Enzyme N6-(S-propyldihydrolipoyl)lysine + Thiamin diphosphate (R10997, EC 1.2.4.4). Catalysed by 2-oxoisovalerate dehydrogenase E1 component subunit alpha: DSC_15700; 2-oxoisovalerate dehydrogenase E1 component subunit beta: DSC_15705.
* (S)-3-Methyl-2-oxopentanoic acid <=> L-Isoleucine. L-Isoleucine + NAD+ + H2O <=> (S)-3-Methyl-2-oxopentanoic acid + Ammonia + NADH + H+ (R02196, EC 1.4.1.9). Catalysed by leucine dehydrogenase: DSC_09715.
* (S)-3-Methyl-2-oxopentanoic acid <=> [Dihydrolipoyllysine-residue (2-methylpropanoyl)transferase] S-(2-methylbutanoyl)dihydrolipoyllysine. (S)-3-Methyl-2-oxopentanoic acid + Enzyme N6-(lipoyl)lysine <=> [Dihydrolipoyllysine-residue (2-methylpropanoyl)transferase] S-(2-methylbutanoyl)dihydrolipoyllysine + CO2 (R04225, EC 1.2.4.4). Catalysed by 2-oxoisovalerate dehydrogenase E1 component subunit alpha: DSC_15700; 2-oxoisovalerate dehydrogenase E1 component subunit beta: DSC_15705.
* (S)-2-Methylbutanoyl-CoA <=> [Dihydrolipoyllysine-residue (2-methylpropanoyl)transferase] S-(2-methylbutanoyl)dihydrolipoyllysine. (S)-2-Methylbutanoyl-CoA + Enzyme N6-(dihydrolipoyl)lysine <=> CoA + [Dihydrolipoyllysine-residue (2-methylpropanoyl)transferase] S-(2-methylbutanoyl)dihydrolipoyllysine (R03174, EC 2.3.1.168). Catalysed by 2-oxoisovalerate dehydrogenase E2 component (dihydrolipoyl transacylase): DSC_15715.
* D-Fructose 1-phosphate <=> Glycerone phosphate. D-Fructose 1-phosphate <=> Glycerone phosphate + D-Glyceraldehyde (R02568, EC 4.1.2.13). Catalysed by fructose-bisphosphate aldolase, class I: DSC_00795, DSC_13105.
* D-Mannose <=> D-Mannose 6-phosphate. Protein N(pi)-phospho-L-histidine + D-Mannose <=> Protein histidine + D-Mannose 6-phosphate (R02630, EC 2.7.1.191). Catalysed by mannose PTS system EIIA component: DSC_05605.
* alpha-D-Glucose <=> beta-D-Glucose (R01602, EC 5.1.3.3). Catalysed by aldose 1-epimerase: DSC_15130.
* beta-D-Glucose <=> beta-D-Glucose 6-phosphate. ATP + beta-D-Glucose <=> ADP + beta-D-Glucose 6-phosphate (R01600, EC 2.7.1.2). Catalysed by glucokinase: glk, DSC_10705.
* alpha-D-Glucose <=> Dextrin. Dextrin + H2O <=> D-Glucose + Dextrin (R01791, EC 3.2.1.3). Catalysed by glucoamylase: DSC_09960.
* CTP <=> CMP. CTP + H2O <=> CMP + Diphosphate (R00515, EC 3.6.1.9, 3.6.1.-). Catalysed by nucleoside triphosphate diphosphatase: mazG; nucleoside triphosphate pyrophosphatase: DSC_11260.
* CMP <=> Cytosine. CMP + H2O <=> Cytosine + D-Ribose 5-phosphate (R00510, EC 3.2.2.10). Catalysed by pyrimidine/purine-5'-nucleotide nucleosidase: DSC_12315.
* CMP <=> Cytidine. CMP + H2O <=> Cytidine + Orthophosphate (R00511, EC 3.1.3.5). Catalysed by 5'-nucleotidase: DSC_08445; 5'/3'-nucleotidase: surE.
* Uracil <=> Cytosine. Cytosine + H2O <=> Uracil + Ammonia (R00974, EC 3.5.4.1). Catalysed by cytosine/creatinine deaminase: DSC_02995.
* CDP <=> CMP. ATP + CMP <=> ADP + CDP (R00512, EC 2.7.4.25). Catalysed by CMP/dCMP kinase: cmk (DSC_10375).
* dCTP <=> dUTP. dCTP + H2O <=> dUTP + Ammonia (R02325, EC 3.5.4.13). Catalysed by dCTP deaminase: dcd (DSC_06945).
* dUDP <=> dUMP. ATP + dUMP <=> ADP + dUDP (R02098, EC 2.7.4.9). Catalysed by dTMP kinase: DSC_11615.
* L-Serine <=> D-Serine (R00589, EC 5.1.1.10). Catalysed by amino-acid racemase: DSC_11400.
* L-Serine <=> Dehydroalanine. L-Serine <=> Dehydroalanine + H2O (R00590, EC 4.3.1.17). Catalysed by L-serine dehydratase: DSC_13340.
* L-Serine <=> L-Cysteine. L-Serine + Hydrogen sulfide <=> L-Cysteine + H2O (R00891, EC 4.2.1.22). Catalysed by cystathionine beta-synthase: DSC_02405.
* L-Serine <=> 5,10-Methylenetetrahydromethanopterin. L-Serine + 5,6,7,8-Tetrahydromethanopterin <=> 5,10-Methylenetetrahydromethanopterin + Glycine + H2O (R09099, EC 2.1.2.1). Catalysed by glycine hydroxymethyltransferase: glyA.
* N-Acetyl-D-glucosamine <=> N-Acetyl-alpha-D-glucosamine 1-phosphate. N-Acetyl-D-glucosamine + ATP <=> N-Acetyl-alpha-D-glucosamine 1-phosphate + ADP (R08968, EC 2.7.1.162, 2.7.1.-). Catalysed by N-acetylmuramate 1-kinase: DSC_05715.
* Chitobiose <=> N-Acetyl-D-glucosamine. Chitobiose + H2O <=> 2 N-Acetyl-D-glucosamine (R00022, EC 3.2.1.52). Catalysed by beta-N-acetylhexosaminidase: DSC_11530.
* Uroporphyrinogen I <=> Coproporphyrinogen I. Uroporphyrinogen I <=> Coproporphyrinogen I + 4 CO2 (R04972, EC 4.1.1.37). Catalysed by uroporphyrinogen decarboxylase: hemE.
* Heme <=> Heme O. Heme + H2O + trans,trans-Farnesyl diphosphate <=> Heme O + Diphosphate (R07411, EC 2.5.1.141). Catalysed by heme o synthase: DSC_15305.
* Heme O <=> Heme A. Heme O + H2O + 2 Acceptor <=> Heme A + 2 Reduced acceptor (R07412, EC 1.17.99.9). Catalysed by heme a synthase: DSC_15310.
* L-Proline <=> Hydroxyproline. L-Proline + 2-Oxoglutarate + Oxygen <=> Hydroxyproline + Succinate + CO2 (R01252, EC 1.14.11.2). Catalysed by prolyl 4-hydroxylase: DSC_10945.
* Hydroxyproline <=> L-1-Pyrroline-3-hydroxy-5-carboxylate. Hydroxyproline + NAD+ <=> L-1-Pyrroline-3-hydroxy-5-carboxylate + NADH + H+ (R03291, EC 1.5.1.2). Catalysed by pyrroline-5-carboxylate reductase: DSC_13265.
* Hydroxyproline <=> L-1-Pyrroline-3-hydroxy-5-carboxylate. Hydroxyproline + NADP+ <=> L-1-Pyrroline-3-hydroxy-5-carboxylate + NADPH + H+ (R03293, EC 1.5.1.2). Catalysed by pyrroline-5-carboxylate reductase: DSC_13265.
* alpha-D-Ribose 1-phosphate <=> D-Ribose 5-phosphate (R01057, EC 5.4.2.2). Catalysed by phosphomannomutase / phosphoglucomutase: DSC_00055, DSC_02545.
* UMP <=> UTP. UTP + H2O <=> UMP + Diphosphate (R00662, EC 3.6.1.9, 3.6.1.-). Catalysed by nucleoside triphosphate diphosphatase: mazG; nucleoside triphosphate pyrophosphatase: DSC_11260; UTP pyrophosphatase: DSC_05570.
* UMP <=> Uridine. UMP + H2O <=> Uridine + Orthophosphate (R00963, EC 3.1.3.5). Catalysed by 5'-nucleotidase: DSC_08445; 5'/3'-nucleotidase: surE.
* UMP <=> Uracil. UMP + Diphosphate <=> Uracil + 5-Phospho-alpha-D-ribose 1-diphosphate (R00966, EC 2.4.2.9). Catalysed by uracil phosphoribosyltransferase: upp (DSC_06375).
* UMP <=> Uracil. UMP + H2O <=> Uracil + D-Ribose 5-phosphate (R12955, EC 3.2.2.10). Catalysed by pyrimidine/purine-5'-nucleotide nucleosidase: DSC_12315.
